# Biosynthesis of secondary metabolites - Sphingobacterium sp. R2 (part 2 of 2)
KEGG pathway sprz01110
Organism: Sphingobacterium sp. R2 (Prokaryotes > Bacteria > Bacteroidota > Sphingobacterium)
Genes are placed on KEGG's reference pathway by orthology. The organism may not use every step.
Only part of this genome's gene assignments is listed here.

[Further reactions]
  3-Dehydroquinate <=> 3-Dehydroshikimate. 3-Dehydroquinate <=> 3-Dehydroshikimate + H2O (R03084, EC 4.2.1.10). Catalysed by 3-dehydroquinate dehydratase II: aroQ (VXM68_19380).
  Shikimate 3-phosphate <=> 5-O-(1-Carboxyvinyl)-3-phosphoshikimate. Phosphoenolpyruvate + Shikimate 3-phosphate <=> Orthophosphate + 5-O-(1-Carboxyvinyl)-3-phosphoshikimate (R03460, EC 2.5.1.19). Catalysed by 3-phosphoshikimate 1-carboxyvinyltransferase: aroA (VXM68_00220).
  5-O-(1-Carboxyvinyl)-3-phosphoshikimate <=> Chorismate. 5-O-(1-Carboxyvinyl)-3-phosphoshikimate <=> Chorismate + Orthophosphate (R01714, EC 4.2.3.5). Catalysed by chorismate synthase: aroC (VXM68_00225).
  O-Phospho-L-serine <=> N-[(2S)-2-Amino-2-carboxyethyl]-L-glutamate. O-Phospho-L-serine + L-Glutamate <=> N-[(2S)-2-Amino-2-carboxyethyl]-L-glutamate + Orthophosphate (R11705, EC 2.5.1.140). Catalysed by N-(2-amino-2-carboxyethyl)-L-glutamate synthase: sbnA (VXM68_10600).
  Acetyl-CoA + Oxaloacetate <=> Citrate. Citrate + CoA <=> Acetyl-CoA + H2O + Oxaloacetate (R00351, EC 2.3.3.5). Catalysed by 2-methylcitrate synthase: prpC (VXM68_18740).
  Citrate <=> cis-Aconitate. Citrate <=> cis-Aconitate + H2O (R01325, EC 4.2.1.3). Catalysed by aconitate hydratase A / 2-methylisocitrate dehydratase: VXM68_17440.
  cis-Aconitate <=> Isocitrate. Isocitrate <=> cis-Aconitate + H2O (R01900, EC 4.2.1.3). Catalysed by aconitate hydratase A / 2-methylisocitrate dehydratase: VXM68_17440.
  1-(2-Carboxyphenylamino)-1-deoxy-D-ribulose 5-phosphate <=> Indoleglycerol phosphate. 1-(2-Carboxyphenylamino)-1-deoxy-D-ribulose 5-phosphate <=> Indoleglycerol phosphate + CO2 + H2O (R03508, EC 4.1.1.48). Catalysed by indole-3-glycerol phosphate synthase: trpC (VXM68_07385).
  Indoleglycerol phosphate <=> L-Tryptophan. L-Serine + Indoleglycerol phosphate <=> L-Tryptophan + D-Glyceraldehyde 3-phosphate + H2O (R02722, EC 4.2.1.20). Catalysed by tryptophan synthase alpha chain: trpA.
  Phenylpyruvate <=> L-Phenylalanine. L-Phenylalanine + 2-Oxoglutarate <=> Phenylpyruvate + L-Glutamate (R00694, EC 2.6.1.1, 2.6.1.9). Catalysed by aspartate aminotransferase: VXM68_00675; histidinol-phosphate aminotransferase: hisC.
  Acyl-carrier protein + Malonyl-CoA <=> Malonyl-[acyl-carrier protein]. Malonyl-CoA + Acyl-carrier protein <=> CoA + Malonyl-[acyl-carrier protein] (R01626, EC 2.3.1.39). Catalysed by [acyl-carrier-protein] S-malonyltransferase: fabD (VXM68_04640).
  Acetyl-CoA <=> Malonyl-CoA. ATP + Acetyl-CoA + HCO3- <=> ADP + Orthophosphate + Malonyl-CoA (R00742, EC 6.4.1.2). Catalysed by acetyl-CoA carboxylase, biotin carboxylase subunit: accC (VXM68_09370); acetyl-CoA carboxylase carboxyl transferase subunit beta: accD (VXM68_08850); acetyl-CoA carboxylase biotin carboxyl carrier protein: accB (VXM68_09375).
  Acetate <=> Acetyl-CoA. ATP + Acetate + CoA <=> AMP + Diphosphate + Acetyl-CoA (R00235, EC 6.2.1.1). Catalysed by acetyl-CoA synthetase: acs (VXM68_02320).
  cis-beta-D-Glucosyl-2-hydroxycinnamate <=> cis-2-Hydroxycinnamate. cis-beta-D-Glucosyl-2-hydroxycinnamate + H2O <=> cis-2-Hydroxycinnamate + D-Glucose (R04998, EC 3.2.1.21). Catalysed by beta-glucosidase: VXM68_16820.
  Acetaldehyde <=> Acetate. Acetaldehyde + NADP+ + H2O <=> Acetate + NADPH + H+ (R00711, EC 1.2.1.-). Catalysed by aldehyde dehydrogenase: VXM68_01860.
  Malonyl-CoA <=> Dodecanoyl-[acyl-carrier protein]. Malonyl-CoA + Acetyl-CoA <=> Dodecanoyl-[acyl-carrier protein] (R11671). Catalysed by [acyl-carrier-protein] S-malonyltransferase: fabD.
  L-Aspartate <=> Oxaloacetate. L-Aspartate + 2-Oxoglutarate <=> Oxaloacetate + L-Glutamate (R00355, EC 2.6.1.1). Catalysed by aspartate aminotransferase: VXM68_00675.
  Oxaloacetate <=> Phosphoenolpyruvate. ATP + Oxaloacetate <=> ADP + Phosphoenolpyruvate + CO2 (R00341, EC 4.1.1.49). Catalysed by phosphoenolpyruvate carboxykinase (ATP): pckA (VXM68_17425).
  Pyruvate <=> Phosphoenolpyruvate. ATP + Pyruvate <=> ADP + Phosphoenolpyruvate (R00200, EC 2.7.1.40). Catalysed by pyruvate kinase: pyk (VXM68_07545).
  Pyruvate <=> Acetyl-CoA. Pyruvate + CoA + NAD+ <=> Acetyl-CoA + CO2 + NADH + H+ (R00209, EC 1.2.1.104). Catalysed by pyruvate dehydrogenase E1 component subunit alpha: pdhA (VXM68_07575); dihydrolipoyl dehydrogenase: lpdA; pyruvate dehydrogenase E2 component (dihydrolipoyllysine-residue acetyltransferase): VXM68_07580.
  Sinapyl alcohol <=> Syringyl lignin (R03919, EC 1.11.1.21). Catalysed by catalase-peroxidase: katG (VXM68_20110).
  L-Tyrosine <=> 3-(4-Hydroxyphenyl)pyruvate. L-Tyrosine + 2-Oxoglutarate <=> 3-(4-Hydroxyphenyl)pyruvate + L-Glutamate (R00734, EC 2.6.1.1, 2.6.1.9). Catalysed by aspartate aminotransferase: VXM68_00675; histidinol-phosphate aminotransferase: hisC.
  Coniferyl alcohol <=> Guaiacyl lignin (R02596, EC 1.11.1.21). Catalysed by catalase-peroxidase: katG.
  4-Coumaryl alcohol <=> p-Hydroxyphenyl lignin (R04007, EC 1.11.1.21). Catalysed by catalase-peroxidase: katG.
  Dimethylallyl diphosphate <=> tRNA containing 6-isopentenyladenosine. Dimethylallyl diphosphate + tRNA adenine <=> Diphosphate + tRNA containing 6-isopentenyladenosine (R01122, EC 2.5.1.75). Catalysed by tRNA dimethylallyltransferase: miaA (VXM68_02280), miaA (VXM68_04865).
  3-[(1-Carboxyvinyl)oxy]benzoate <=> 6-Amino-6-deoxyfutalosine. S-Adenosyl-L-methionine + 3-[(1-Carboxyvinyl)oxy]benzoate + H2O <=> 6-Amino-6-deoxyfutalosine + L-Methionine + HCO3- (R10667, EC 2.5.1.120). Catalysed by aminodeoxyfutalosine synthase: mqnE (VXM68_20020).
  Dehypoxanthine futalosine <=> Cyclic dehypoxanthine futalosine. Dehypoxanthine futalosine + S-Adenosyl-L-methionine <=> Cyclic dehypoxanthine futalosine + 5'-Deoxyadenosine + L-Methionine (R08588, EC 1.21.98.1). Catalysed by cyclic dehypoxanthinyl futalosine synthase: mqnC (VXM68_00530).
  Cyclic dehypoxanthine futalosine <=> 1,4-Dihydroxy-6-naphthoate. Cyclic dehypoxanthine futalosine <=> 1,4-Dihydroxy-6-naphthoate + Glycerone (R08589, EC 4.1.99.29). Catalysed by 5,8-dihydroxy-2-naphthoate synthase: VXM68_05300.
  Futalosine <=> Dehypoxanthine futalosine. Futalosine + H2O <=> Dehypoxanthine futalosine + Hypoxanthine (R08587, EC 3.2.2.26). Catalysed by futalosine hydrolase: mqnB (VXM68_05070).
  2-Oxoglutarate <=> Succinyl-CoA. 2-Oxoglutarate + CoA + NAD+ <=> Succinyl-CoA + CO2 + NADH + H+ (R08549, EC 1.2.1.105). Catalysed by dihydrolipoyl dehydrogenase: lpdA; 2-oxoglutarate dehydrogenase E2 component (dihydrolipoamide succinyltransferase): VXM68_09875.
  L-Glutamate <=> 2-Oxoglutarate. 2 L-Glutamate + NADP+ <=> L-Glutamine + 2-Oxoglutarate + NADPH + H+ (R00114, EC 1.4.1.13). Catalysed by glutamate synthase (NADPH) large chain: gltB (VXM68_08925).
  L-Glutamate <=> L-Glutamyl 5-phosphate. ATP + L-Glutamate <=> ADP + L-Glutamyl 5-phosphate (R00239, EC 2.7.2.11). Catalysed by glutamate 5-kinase: proB (VXM68_08235).
  N-Acetyl-L-glutamate <=> N-Acetyl-L-glutamate 5-phosphate. ATP + N-Acetyl-L-glutamate <=> ADP + N-Acetyl-L-glutamate 5-phosphate (R02649, EC 2.7.2.8). Catalysed by acetylglutamate kinase: argB (VXM68_07810).
  Uroporphyrinogen I <=> Coproporphyrinogen I. Uroporphyrinogen I <=> Coproporphyrinogen I + 4 CO2 (R04972, EC 4.1.1.37). Catalysed by uroporphyrinogen decarboxylase: hemE.
  Heme <=> Heme O. Heme + H2O + trans,trans-Farnesyl diphosphate <=> Heme O + Diphosphate (R07411, EC 2.5.1.141). Catalysed by heme o synthase: cyoE (VXM68_08780).
  L-Serine <=> Pyruvate. L-Serine <=> Pyruvate + Ammonia (R00220, EC 4.3.1.19). Catalysed by threonine dehydratase: ilvA (VXM68_03075).
  O-Phospho-L-serine <=> 3-Phosphonooxypyruvate. O-Phospho-L-serine + 2-Oxoglutarate <=> 3-Phosphonooxypyruvate + L-Glutamate (R04173, EC 2.6.1.52). Catalysed by phosphoserine aminotransferase: serC (VXM68_13280).
  2-(2'-Methylthio)ethylmalic acid <=> 3-(2'-Methylthio)ethylmalic acid (R08620, EC 4.2.1.170). Catalysed by 3-isopropylmalate/(R)-2-methylmalate dehydratase large subunit: leuC.
  L-Homocysteine <=> L-Methionine. 5-Methyltetrahydropteroyltri-L-glutamate + L-Homocysteine <=> Tetrahydropteroyltri-L-glutamate + L-Methionine (R04405, EC 2.1.1.14). Catalysed by 5-methyltetrahydropteroyltriglutamate--homocysteine methyltransferase: metE (VXM68_07525).
  2-Phospho-D-glycerate <=> Phosphoenolpyruvate. 2-Phospho-D-glycerate <=> Phosphoenolpyruvate + H2O (R00658, EC 4.2.1.11). Catalysed by enolase 1/2/3: eno (VXM68_19895).
  2-Phospho-D-glycerate <=> 3-Phospho-D-glycerate (R01518, EC 5.4.2.12). Catalysed by 2,3-bisphosphoglycerate-independent phosphoglycerate mutase: gpmI (VXM68_21915).
  Ammonia <=> L-Glutamine. L-Glutamine + H2O <=> L-Glutamate + Ammonia (R00256, EC 3.5.1.2, 6.3.5.5). Catalysed by glutaminase: glsA (VXM68_16495); carbamoyl-phosphate synthase large subunit: carB; carbamoyl-phosphate synthase small subunit: carA.
  L-Proline <=> (S)-1-Pyrroline-5-carboxylate. L-Proline + NAD+ <=> (S)-1-Pyrroline-5-carboxylate + NADH + H+ (R01248, EC 1.5.1.2). Catalysed by pyrroline-5-carboxylate reductase: proC (VXM68_07815).
  L-Proline <=> (S)-1-Pyrroline-5-carboxylate. L-Proline + NADP+ <=> (S)-1-Pyrroline-5-carboxylate + NADPH + H+ (R01251, EC 1.5.1.2). Catalysed by pyrroline-5-carboxylate reductase: proC.
  ATP + Glycerol <=> ADP + sn-Glycerol 3-phosphate (R00847, EC 2.7.1.30). Catalysed by glycerol kinase: glpK (VXM68_12385).
  Phosphatidate <=> CDP-diacylglycerol. CTP + Phosphatidate <=> Diphosphate + CDP-diacylglycerol (R01799, EC 2.7.7.41). Catalysed by phosphatidate cytidylyltransferase: VXM68_05100.
  L-Ornithine <=> L-Glutamate 5-semialdehyde. L-Ornithine + 2-Oxoglutarate <=> L-Glutamate 5-semialdehyde + L-Glutamate (R00667, EC 2.6.1.13). Catalysed by ornithine--oxo-acid transaminase: rocD (VXM68_16925).
  N-Acetyl-L-glutamate 5-semialdehyde <=> N-Acetyl-L-glutamate 5-phosphate. N-Acetyl-L-glutamate 5-semialdehyde + Orthophosphate + NADP+ <=> N-Acetyl-L-glutamate 5-phosphate + NADPH + H+ (R03443, EC 1.2.1.38). Catalysed by N-acetyl-gamma-glutamyl-phosphate reductase: argC (VXM68_07985).
  sn-Glycerol 3-phosphate <=> 1-Acyl-sn-glycerol 3-phosphate. Acyl phosphate + sn-Glycerol 3-phosphate <=> 1-Acyl-sn-glycerol 3-phosphate + Orthophosphate (R12241, EC 2.3.1.275). Catalysed by acyl phosphate:glycerol-3-phosphate acyltransferase: plsY (VXM68_21900).
  D-Ribulose 5-phosphate <=> D-Xylulose 5-phosphate (R01529, EC 5.1.3.1). Catalysed by ribulose-phosphate 3-epimerase: rpe (VXM68_17450).
  2-Polyprenyl-6-methoxy-1,4-benzoquinone <=> 2-Polyprenyl-3-methyl-6-methoxy-1,4-benzoquinone. 2-Polyprenyl-6-methoxy-1,4-benzoquinone + S-Adenosyl-L-methionine <=> 2-Polyprenyl-3-methyl-6-methoxy-1,4-benzoquinone + S-Adenosyl-L-homocysteine (R08774). Catalysed by demethylmenaquinone methyltransferase / 2-methoxy-6-polyprenyl-1,4-benzoquinol methylase: ubiE.
  D-Fructose 6-phosphate <=> D-Fructose 1,6-bisphosphate. ATP + D-Fructose 6-phosphate <=> ADP + D-Fructose 1,6-bisphosphate (R00756, EC 2.7.1.11). Catalysed by 6-phosphofructokinase 1: pfkA (VXM68_04200), pfkA (VXM68_17820); 6-phosphofructokinase 2: VXM68_18005.
  D-Fructose 1,6-bisphosphate <=> Glycerone phosphate + D-Glyceraldehyde 3-phosphate (R01068, EC 4.1.2.13). Catalysed by fructose-bisphosphate aldolase, class II: fbaA (VXM68_00610).
  D-Glyceraldehyde 3-phosphate <=> Glycerone phosphate (R01015, EC 5.3.1.1). Catalysed by triosephosphate isomerase (TIM): tpiA (VXM68_00455).
  D-Glyceraldehyde 3-phosphate <=> 3-Phospho-D-glyceroyl phosphate. D-Glyceraldehyde 3-phosphate + Orthophosphate + NAD+ <=> 3-Phospho-D-glyceroyl phosphate + NADH + H+ (R01061, EC 1.2.1.12). Catalysed by glyceraldehyde 3-phosphate dehydrogenase (phosphorylating): VXM68_07185.
  D-Ribose 5-phosphate <=> D-Ribulose 5-phosphate (R01056, EC 5.3.1.6). Catalysed by ribose 5-phosphate isomerase B: rpiB (VXM68_09360).
  D-Glyceraldehyde 3-phosphate + Sedoheptulose 7-phosphate <=> D-Erythrose 4-phosphate + D-Fructose 6-phosphate. Sedoheptulose 7-phosphate + D-Glyceraldehyde 3-phosphate <=> D-Erythrose 4-phosphate + D-Fructose 6-phosphate (R08575, EC 2.2.1.2). Catalysed by transaldolase: fsa (VXM68_01135), fsa (VXM68_20520).
  D-Fructose 6-phosphate <=> D-Fructose 1,6-bisphosphate. D-Fructose 1,6-bisphosphate + H2O <=> D-Fructose 6-phosphate + Orthophosphate (R00762, EC 3.1.3.11). Catalysed by fructose-1,6-bisphosphatase I: fbp (VXM68_13520).
  2-Oxoadipate <=> Glutaryl-CoA. 2-Oxoadipate + CoA + NAD+ <=> Glutaryl-CoA + CO2 + NADH + H+ (R01933, EC 1.2.1.-). Catalysed by dihydrolipoyl dehydrogenase: lpdA; 2-oxoglutarate dehydrogenase E2 component (dihydrolipoamide succinyltransferase): VXM68_09875.
  Glutaryl-CoA <=> Crotonoyl-CoA. Glutaryl-CoA + Electron-transferring flavoprotein <=> Crotonoyl-CoA + Reduced electron-transferring flavoprotein + CO2 (R02488, EC 1.3.8.6). Catalysed by glutaryl-CoA dehydrogenase: VXM68_01365.
  Deacetylcephalosporin C <=> Cephalosporin C. Cephalosporin C + H2O <=> Deacetylcephalosporin C + Acetate (R03062, EC 3.1.1.41). Catalysed by cephalosporin-C deacetylase: VXM68_14470.
  Indole <=> L-Tryptophan. L-Serine + Indole <=> L-Tryptophan + H2O (R00674, EC 4.2.1.20). Catalysed by tryptophan synthase alpha chain: trpA.
  Isocitrate <=> Oxalosuccinate. Isocitrate + NADP+ <=> Oxalosuccinate + NADPH + H+ (R01899, EC 1.1.1.42). Catalysed by isocitrate dehydrogenase: VXM68_15070.
  Oxalosuccinate <=> 2-Oxoglutarate. Oxalosuccinate <=> 2-Oxoglutarate + CO2 (R00268, EC 1.1.1.42). Catalysed by isocitrate dehydrogenase: VXM68_15070.
  (S)-Malate <=> Fumarate. (S)-Malate <=> Fumarate + H2O (R01082, EC 4.2.1.2). Catalysed by fumarate hydratase, class II: fumC (VXM68_03265).
  alpha-D-Glucose 6-phosphate <=> beta-D-Glucose 6-phosphate (R02739, EC 5.3.1.9). Catalysed by glucose-6-phosphate isomerase: pgi (VXM68_05605).
  6-Phospho-D-gluconate <=> D-Ribulose 5-phosphate. 6-Phospho-D-gluconate + NADP+ <=> D-Ribulose 5-phosphate + CO2 + NADPH + H+ (R01528, EC 1.1.1.44). Catalysed by 6-phosphogluconate dehydrogenase: gndA (VXM68_07415).
  6-Phospho-D-gluconate <=> D-Ribulose 5-phosphate. 6-Phospho-D-gluconate + NAD+ <=> D-Ribulose 5-phosphate + CO2 + NADH + H+ (R10221, EC 1.1.1.343). Catalysed by 6-phosphogluconate dehydrogenase: gndA.
  alpha-D-Glucose 6-phosphate <=> beta-D-Fructose 6-phosphate (R02740, EC 5.3.1.9). Catalysed by glucose-6-phosphate isomerase: pgi.
  alpha-D-Glucose 6-phosphate <=> D-Fructose 6-phosphate (R13199, EC 5.3.1.9). Catalysed by glucose-6-phosphate isomerase: pgi.
  D-Glucose 6-phosphate <=> D-Fructose 6-phosphate (R00771, EC 5.3.1.9). Catalysed by glucose-6-phosphate isomerase: pgi.
  L-Homoserine <=> O-Succinyl-L-homoserine. Succinyl-CoA + L-Homoserine <=> CoA + O-Succinyl-L-homoserine (R01777, EC 2.3.1.46). Catalysed by homoserine O-acetyltransferase/O-succinyltransferase: metX (VXM68_18805); homoserine O-succinyltransferase/O-acetyltransferase: metA (VXM68_16580).
  Succinate <=> Succinyl-CoA. ATP + Succinate + CoA <=> ADP + Orthophosphate + Succinyl-CoA (R00405, EC 6.2.1.5). Catalysed by succinyl-CoA synthetase alpha subunit: sucD (VXM68_09630); succinyl-CoA synthetase beta subunit: sucC (VXM68_09000).
  Succinate <=> Fumarate. Quinone + Succinate <=> Hydroquinone + Fumarate (R02164, EC 1.3.5.1). Catalysed by succinate dehydrogenase flavoprotein subunit: VXM68_16470; succinate dehydrogenase cytochrome b subunit: VXM68_07905.
  L-Threonine <=> 2-Oxobutanoate. L-Threonine <=> 2-Oxobutanoate + Ammonia (R00996, EC 4.3.1.19). Catalysed by threonine dehydratase: ilvA.
  Penicillin <=> Penicilloic acid. Penicillin + H2O <=> Penicilloic acid (R06363, EC 3.5.2.6). Catalysed by beta-lactamase class A: bla (VXM68_13880).
  Fe-coproporphyrin III <=> Coproporphyrin III. Fe-coproporphyrin III + 2 H+ <=> Coproporphyrin III + Fe2+ (R11329, EC 4.99.1.9). Catalysed by protoporphyrin/coproporphyrin ferrochelatase: hemH.
  4,4'-Diapolycopenedial <=> 4,4'-Diapolycopene-4,4'-dioate. 4,4'-Diapolycopenedial + 2 H2O + 2 Acceptor <=> 4,4'-Diapolycopene-4,4'-dioate + 2 Reduced acceptor (R11914, EC 1.2.99.10). Catalysed by 4,4'-diapolycopenoate synthase / 4,4'-diaponeurosporenal dehydrogenase: VXM68_16265.
  AMP <=> ADP. ATP + AMP <=> 2 ADP (R00127, EC 2.7.4.3). Catalysed by adenylate kinase: VXM68_19920.
  IMP <=> 1-(5'-Phosphoribosyl)-5-formamido-4-imidazolecarboxamide. IMP + H2O <=> 1-(5'-Phosphoribosyl)-5-formamido-4-imidazolecarboxamide (R01127, EC 3.5.4.10). Catalysed by phosphoribosylaminoimidazolecarboxamide formyltransferase / IMP cyclohydrolase: purH (VXM68_19830).
  IMP <=> Xanthosine 5'-phosphate. IMP + NAD+ + H2O <=> Xanthosine 5'-phosphate + NADH + H+ (R01130, EC 1.1.1.205). Catalysed by IMP dehydrogenase: guaB (VXM68_00130).
  Xanthosine 5'-phosphate <=> Xanthine. Xanthosine 5'-phosphate + Diphosphate <=> Xanthine + 5-Phospho-alpha-D-ribose 1-diphosphate (R02142, EC 2.4.2.8). Catalysed by hypoxanthine phosphoribosyltransferase: hpt (VXM68_03495).
  Xanthosine 5'-phosphate <=> Xanthosine. Xanthosine 5'-phosphate + H2O <=> Xanthosine + Orthophosphate (R02719, EC 3.1.3.5). Catalysed by 5'/3'-nucleotidase: surE (VXM68_05290), surE (VXM68_21375).
  L-Asparagine <=> L-Aspartate. ATP + L-Aspartate + Ammonia <=> AMP + Diphosphate + L-Asparagine (R00483, EC 6.3.1.1). Catalysed by aspartate--ammonia ligase: asnA (VXM68_20000).
  Sulfate <=> Adenylyl sulfate. ATP + Sulfate <=> Diphosphate + Adenylyl sulfate (R00529, EC 2.7.7.4). Catalysed by sulfate adenylyltransferase subunit 2: cysD (VXM68_15925).
  L-Asparagine <=> L-Aspartate. ATP + L-Aspartate + L-Glutamine + H2O <=> AMP + Diphosphate + L-Asparagine + L-Glutamate (R00578, EC 6.3.5.4). Catalysed by asparagine synthase (glutamine-hydrolysing): asnB (VXM68_01040).
  Butanoyl-CoA <=> Crotonoyl-CoA. Butanoyl-CoA + NAD+ <=> Crotonoyl-CoA + NADH + H+ (R01171, EC 1.3.1.44). Catalysed by enoyl-[acyl-carrier protein] reductase / trans-2-enoyl-CoA reductase (NAD+): fabV (VXM68_17115).
  Bilirubin beta-diglucuronide <=> D-Urobilinogen. Bilirubin beta-diglucuronide + 2 H2O + 3 Reduced acceptor <=> D-Urobilinogen + 2 D-Glucuronate + 3 Acceptor (R04979, EC 3.2.1.31). Catalysed by beta-glucuronidase: VXM68_10485.
  Prunasin <=> Mandelonitrile. Prunasin + H2O <=> Mandelonitrile + D-Glucose (R02558, EC 3.2.1.21). Catalysed by beta-glucosidase: VXM68_16820.
  Prunasin <=> Amygdalin. Prunasin + D-Glucose <=> Amygdalin + H2O (R02985, EC 3.2.1.21). Catalysed by beta-glucosidase: VXM68_16820.
  5-Phosphoribosylamine <=> 5'-Phosphoribosylglycinamide. ATP + 5-Phosphoribosylamine + Glycine <=> ADP + Orthophosphate + 5'-Phosphoribosylglycinamide (R04144, EC 6.3.4.13). Catalysed by phosphoribosylamine---glycine ligase: purD (VXM68_05485).
  5'-Phosphoribosylglycinamide <=> 5'-Phosphoribosyl-N-formylglycinamide. 10-Formyltetrahydrofolate + 5'-Phosphoribosylglycinamide <=> Tetrahydrofolate + 5'-Phosphoribosyl-N-formylglycinamide (R04325, EC 2.1.2.2). Catalysed by phosphoribosylglycinamide formyltransferase 1: purN (VXM68_16975).
  5'-Phosphoribosyl-N-formylglycinamide <=> 2-(Formamido)-N1-(5'-phosphoribosyl)acetamidine. ATP + 5'-Phosphoribosyl-N-formylglycinamide + L-Glutamine + H2O <=> ADP + Orthophosphate + 2-(Formamido)-N1-(5'-phosphoribosyl)acetamidine + L-Glutamate (R04463, EC 6.3.5.3). Catalysed by phosphoribosylformylglycinamidine synthase: purL (VXM68_13330).
  Aminoimidazole ribotide <=> 5-Carboxyamino-1-(5-phospho-D-ribosyl)imidazole. ATP + Aminoimidazole ribotide + HCO3- <=> ADP + Orthophosphate + 5-Carboxyamino-1-(5-phospho-D-ribosyl)imidazole (R07404, EC 6.3.4.18). Catalysed by 5-(carboxyamino)imidazole ribonucleotide synthase: VXM68_09285.
  5-Carboxyamino-1-(5-phospho-D-ribosyl)imidazole <=> 1-(5-Phospho-D-ribosyl)-5-amino-4-imidazolecarboxylate (R07405, EC 5.4.99.18). Catalysed by 5-(carboxyamino)imidazole ribonucleotide mutase: purE (VXM68_09290).
  1-(5-Phospho-D-ribosyl)-5-amino-4-imidazolecarboxylate <=> 1-(5'-Phosphoribosyl)-5-amino-4-(N-succinocarboxamide)-imidazole. ATP + 1-(5-Phospho-D-ribosyl)-5-amino-4-imidazolecarboxylate + L-Aspartate <=> ADP + Orthophosphate + 1-(5'-Phosphoribosyl)-5-amino-4-(N-succinocarboxamide)-imidazole (R04591, EC 6.3.2.6). Catalysed by phosphoribosylaminoimidazole-succinocarboxamide synthase: VXM68_08420.
  1-(5'-Phosphoribosyl)-5-amino-4-(N-succinocarboxamide)-imidazole <=> 1-(5'-Phosphoribosyl)-5-amino-4-imidazolecarboxamide. 1-(5'-Phosphoribosyl)-5-amino-4-(N-succinocarboxamide)-imidazole <=> Fumarate + 1-(5'-Phosphoribosyl)-5-amino-4-imidazolecarboxamide (R04559, EC 4.3.2.2). Catalysed by adenylosuccinate lyase: purB (VXM68_01380).
  1-(5'-Phosphoribosyl)-5-amino-4-imidazolecarboxamide <=> 1-(5'-Phosphoribosyl)-5-formamido-4-imidazolecarboxamide. 10-Formyltetrahydrofolate + 1-(5'-Phosphoribosyl)-5-amino-4-imidazolecarboxamide <=> Tetrahydrofolate + 1-(5'-Phosphoribosyl)-5-formamido-4-imidazolecarboxamide (R04560, EC 2.1.2.3). Catalysed by phosphoribosylaminoimidazolecarboxamide formyltransferase / IMP cyclohydrolase: purH.
  2-Octaprenyl-6-methoxy-1,4-benzoquinone <=> 2-Octaprenyl-3-methyl-6-methoxy-1,4-benzoquinone. 2-Octaprenyl-6-methoxy-1,4-benzoquinone + S-Adenosyl-L-methionine <=> 2-Octaprenyl-3-methyl-6-methoxy-1,4-benzoquinone + S-Adenosyl-L-homocysteine (R04990). Catalysed by demethylmenaquinone methyltransferase / 2-methoxy-6-polyprenyl-1,4-benzoquinol methylase: ubiE.
  Sucrose <=> D-Fructose. Sucrose + H2O <=> D-Fructose + D-Glucose (R00801, EC 3.2.1.20). Catalysed by alpha-glucosidase: VXM68_13415.
  Enzyme N6-(dihydrolipoyl)lysine + NAD+ <=> Enzyme N6-(lipoyl)lysine + NADH + H+ (R07618, EC 1.8.1.4). Catalysed by dihydrolipoyl dehydrogenase: lpdA.

[Other genes on the map]
  plsX (VXM68_09385): phosphate acyltransferase [K03621; EC 2.3.1.274]

[Modules complete in this genome]
  Lysine biosynthesis, DAP aminotransferase pathway, aspartate => lysine (M00527)
  Valine/isoleucine biosynthesis, pyruvate => valine / 2-oxobutanoate => isoleucine (M00019)
  Tryptophan biosynthesis, chorismate => tryptophan (M00023)
  C10-C20 isoprenoid biosynthesis, bacteria (M00364)
  Heme biosynthesis, plants and bacteria, glutamate => heme (M00121)
  C5 isoprenoid biosynthesis, non-mevalonate pathway (M00096)
  Leucine biosynthesis, 2-oxoisovalerate => 2-oxoisocaproate (M00432)
  dTDP-L-Rha biosynthesis, Glc-1P => dTDP-L-Rha (M00793)
